One subsystem of KBase model GCF_000166295.1, a genome-scale metabolic model of Marinobacter adhaerens HP15: 3 reactions and 2 genes.
The model file names no subsystems; reactions are grouped by the subsystem or pathway that their identifiers have in BiGG, VMH, KEGG or MetaCyc, so a group may be only a fragment of its pathway.

1. AMP,sulfite:thioredoxin-disulfide oxidoreductase(adenosine-5'-phosphosulfate-forming), EC 1.8.4.10
   APS + trdrd -> AMP + H+ + Sulfite + trdox  (cytosol)
   Genes: HP15_RS09220

2. hydrogen-sulfide:NADP+ oxidoreductase, EC 1.8.1.2, 1.8.2.2
   3 H2O + 3 NADP + H2S <-> 3 NADPH + 3 H+ + Sulfite  (cytosol)
   Genes: HP15_RS08940

3. adenosine 3',5'-bisphosphate,sulfite:oxidized-thioredoxin oxidoreductase (3'-phosphoadenosine-5'-phosphosulfate -forming), EC 1.8.4.8
   3-phosphoadenylylsulfate + trdrd -> Adenosine 3-5-bisphosphate + H+ + Sulfite + trdox  (cytosol)
   Genes: HP15_RS09220

Genes: HP15_RS09220, HP15_RS08940

Subsystem: Sulfur metabolism